6-gingerol analog biosynthesis (engineered) in Enterobacter hormaechei
Subsystem of Enterobacter-Hormaechei (paromita98/RECONSTRUCTION-OF-GENOME-SCALE-METABOLIC-MODEL), a genome-scale metabolic model of Enterobacter hormaechei. It holds 39 reactions.

reaction | equation | compartment | EC | gene rule | PMID
Butanoate:CoA ligase (AMP-forming) | ATP + CoA + Butyrate → PPi + H+ + AMP + Butyryl-CoA | cytosol | 6.2.1.3 | - | -
Palmitate:CoA ligase (AMP-forming) | ATP + CoA + Palmitate → PPi + H+ + AMP + Palmitoyl-CoA | cytosol | 6.2.1.3 | - | -
acyl-CoA oxidase (hexadecanoyl-CoA), peroxisomal | O2 + Palmitoyl-CoA → H2O2 + (2E)-Hexadecenoyl-CoA | cytosol | 1.3.3.6 | - | -
Ferulate:CoA ligase (AMP-forming) | ATP + CoA + Ferulate → PPi + H+ + AMP + Feruloyl-CoA | cytosol | 6.2.1.34 | - | -
FACOAL140(ISO) | ATP + CoA + fa1 → PPi + AMP + fa1coa | cytosol | 6.2.1.3 | - | -
FACOAL150(anteiso) | ATP + CoA + fa4 → PPi + AMP + fa4coa | cytosol | 6.2.1.3 | - | -
FACOAL150(ISO) | ATP + CoA + fa3 → PPi + AMP + fa3coa | cytosol | 6.2.1.3 | - | -
FACOAL160(ISO) | ATP + CoA + fa6 → PPi + AMP + fa6coa | cytosol | 6.2.1.3 | - | -
FACOAL170(anteiso) | ATP + CoA + fa12 → PPi + AMP + fa12coa | cytosol | 6.2.1.3 | - | -
FACOAL170(ISO) | ATP + CoA + fa11 → PPi + AMP + fa11coa | cytosol | 6.2.1.3 | - | -
acyl-coenzyme A ligase | ATP + CoA + Myristic acid → PPi + H+ + AMP + Myristoyl-CoA | cytosol | 6.2.1.3 | - | -
acyl-CoA oxidase | O2 + Myristoyl-CoA → H2O2 + (2E)-Tetradecenoyl-CoA | cytosol | 1.3.3.6 | - | -
fatty-acid-CoA ligase (decanoate transport via vectoral Co-A coupling) | ATP [cytosol] + CoA [cytosol] + H+ [extracellular space] + Decanoate [extracellular space] → PPi [cytosol] + 2 H+ [cytosol] + AMP [cytosol] + Decanoyl-CoA [cytosol] | several | 6.2.1.3 | - | -
acyl-CoA oxidase (decanoyl-CoA), peroxisomal | O2 + Decanoyl-CoA → H2O2 + (2E)-Decenoyl-CoA | cytosol | 1.3.3.6 | - | -
fatty-acid-CoA ligase (dodecanoate transport via vectoral Co-A coupling) | ATP [cytosol] + CoA [cytosol] + H+ [extracellular space] + ddca [extracellular space] → PPi [cytosol] + 2 H+ [cytosol] + AMP [cytosol] + Lauroyl-CoA [cytosol] | several | 6.2.1.3 | - | -
acyl-CoA oxidase (dodecanoyl-CoA), peroxisomal | O2 + Lauroyl-CoA → H2O2 + (2E)-Dodecenoyl-CoA | cytosol | 1.3.3.6 | - | -
fatty-acid-CoA ligase (tetradecanoate transport via vectoral Co-A coupling) | ATP [cytosol] + CoA [cytosol] + H+ [extracellular space] + Myristic acid [extracellular space] → PPi [cytosol] + 2 H+ [cytosol] + AMP [cytosol] + Myristoyl-CoA [cytosol] | several | 6.2.1.3 | - | -
fatty-acid-CoA ligase (tetradecenoate transport via vectoral Co-A coupling) | ATP [cytosol] + CoA [cytosol] + H+ [extracellular space] + tetradecenoate [extracellular space] → PPi [cytosol] + H+ [cytosol] + AMP [cytosol] + Tetradecenoyl-CoA [cytosol] | several | 6.2.1.3 | - | -
fatty-acid-CoA ligase (hexadecanoate transport via vectoral Co-A coupling) | ATP [cytosol] + CoA [cytosol] + H+ [extracellular space] + Palmitate [extracellular space] → PPi [cytosol] + 2 H+ [cytosol] + AMP [cytosol] + Palmitoyl-CoA [cytosol] | several | 6.2.1.3 | - | -
fatty-acid-CoA ligase (hexadecenoate transport via vectoral Co-A coupling) | ATP [cytosol] + CoA [cytosol] + H+ [extracellular space] + hexadecenoate [extracellular space] → PPi [cytosol] + H+ [cytosol] + AMP [cytosol] + Hexadecenoyl-CoA [cytosol] | several | 6.2.1.3 | - | -
fatty-acid-CoA ligase (octadecanoate transport via vectoral Co-A coupling) | ATP [cytosol] + CoA [cytosol] + H+ [extracellular space] + ocdca [extracellular space] → PPi [cytosol] + 2 H+ [cytosol] + AMP [cytosol] + strcoa [cytosol] | several | 6.2.1.3 | - | -
acyl-CoA oxidase (octadecanoyl-CoA), peroxisomal | H+ + O2 + strcoa → H2O2 + (2E)-Octadecenoyl-CoA | cytosol | 1.3.3.6 | - | -
fatty-acid-CoA ligase (octadecenoate transport via vectoral Co-A coupling) | ATP [cytosol] + CoA [cytosol] + H+ [extracellular space] + octadecenoate [extracellular space] → PPi [cytosol] + H+ [cytosol] + AMP [cytosol] + Octadecenoyl-CoA [cytosol] | several | 6.2.1.3 | - | -
fatty-acid-CoA ligase (hexanoate transport via vectoral Co-A coupling) | ATP [cytosol] + CoA [cytosol] + H+ [extracellular space] + Hexanoate [extracellular space] → PPi [cytosol] + 2 H+ [cytosol] + AMP [cytosol] + Hexanoyl-CoA [cytosol] | several | 6.2.1.3 | - | -
fatty-acid-CoA ligase (octanoate transport via vectoral Co-A coupling) | ATP [cytosol] + CoA [cytosol] + H+ [extracellular space] + octanoate [extracellular space] → PPi [cytosol] + 2 H+ [cytosol] + AMP [cytosol] + Octanoyl-CoA [cytosol] | several | 6.2.1.3 | - | -
octanoyl-CoA ligase | ATP + CoA + octanoate → PPi + H+ + AMP + Octanoyl-CoA | cytosol | 6.2.1.3 | - | -
fatty-acid--CoA ligase (octadecynoate) | ATP + CoA + octadecynoate → PPi + AMP + Octadecynoyl-CoA | cytosol | 6.2.1.3 | - | -
acyl-coenzyme A ligase | ATP + CoA + ocdca → PPi + H+ + AMP + strcoa | cytosol | 6.2.1.3 | - | -
acyl-coenzyme A ligase | ATP + CoA + ddca → PPi + H+ + AMP + Lauroyl-CoA | cytosol | 6.2.1.3 | - | -
fatty-acid--CoA ligase (decanoate), peroxisomal | ATP + CoA + Decanoate → PPi + H+ + AMP + Decanoyl-CoA | cytosol | 6.2.1.3 | - | -
fatty-acid--CoA ligase (Iso-C16:1) | ATP + CoA + Fatty acid (Iso-C16:1) ⇌ PPi + H+ + AMP + Iso-C16:1 CoA | cytosol | 6.2.1.3 | - | -
fatty-acid--CoA ligase (anteiso-C17:1) | ATP + CoA + Fatty acid (Anteiso-C17:1) ⇌ PPi + H+ + AMP + Anteiso-C17:1 CoA | cytosol | 6.2.1.3 | - | -
fatty-acid--CoA ligase (Iso-C17:1) | ATP + CoA + Fatty acid (Iso-C17:1) ⇌ PPi + H+ + AMP + Iso-C17:1 CoA | cytosol | 6.2.1.3 | - | -
fatty-acid--CoA ligase (Iso-C14:0) | ATP + CoA + fa1 → PPi + AMP + Iso-C14:0 CoA | cytosol | 6.2.1.3 | - | -
fatty-acid--CoA ligase (anteiso-C15:0) | ATP + CoA + fa4 → PPi + AMP + Anteiso-C15:0 CoA | cytosol | 6.2.1.3 | - | -
fatty-acid--CoA ligase (Iso-C15:0) | ATP + CoA + fa3 → PPi + AMP + Iso-C15:0 CoA | cytosol | 6.2.1.3 | - | -
fatty-acid--CoA ligase (Iso-C16:0) | ATP + CoA + fa6 → PPi + AMP + Iso-C16:0 CoA | cytosol | 6.2.1.3 | - | -
fatty-acid--CoA ligase (Iso-C17:0) | ATP + CoA + fa11 → PPi + AMP + Iso-C17:0 CoA | cytosol | 6.2.1.3 | - | -
acyl coa transferase (c18:1(c9)) | ATP + CoA + Oleate → PPi + H+ + AMP + cis-octadec-9-enoyl-coa | cytosol | 6.2.1.3 | - | -